Methionine and cysteine metabolism in Ureaplasma urealyticum serovar 4 str ATCC 27816
Subsystem of AGORA2 Ureaplasma urealyticum serovar 4 str ATCC 27816, a genome-scale metabolic model of Ureaplasma urealyticum serovar 4 str ATCC 27816, version 2.01. It holds 3 reactions and 3 genes.

1. S-adenosylhomocysteine nucleosidase reversible, EC 3.2.2.9
   S-Adenosyl-L-homocysteine + H2O <-> Adenine + S-Ribosyl-L-homocysteine  (cytosol)
   Genes: UUR4_RS02850 and UUR4_RS02850
   MetaNetX MNXR579

2. L-methionine-S-oxide reductase, reversible, EC 1.8.4.13, 1.8.4.14
   L-Methionine Sulfoxide + Reduced thioredoxin <-> H2O + L-methionine + Oxidized thioredoxin  (cytosol)
   Genes: UUR4_RS02300
   MetaNetX MNXR83306

3. Methionine Adenosyltransferase, EC 2.5.1.6
   ATP + H2O + L-methionine -> S-Adenosyl-L-methionine + phosphate + Diphosphate  (cytosol)
   Genes: UUR4_RS03135
   Rhea 21083; KEGG R00177; MetaNetX MNXR101407